2-oxoglutarate decarboxylation to succinyl-CoA in an organism or community that the file does not name
Subsystem of filtered-Reactions.tbl (DriesClose/Validation-PaRMMoSaHN), a genome-scale metabolic model of an organism or community that the file does not name. It holds 9 reactions and 5 genes.

- Pyruvate + NAD + CoA -> CO2 + NADH + Acetyl-CoA in the cytosol. pyruvate:NAD+ 2-oxidoreductase (CoA-acetylating) (EC 1.8.1.4, 1.6.4.3), encoded by (MAHDIM_00660 and MAHDIM_00665) or MAHDIM_00650 or MAHDIM_00655 or MAHDIM_11785. KEGG R00209; MetaNetX MNXR102425.
- NAD + Glycine + Tetrahydrofolate -> CO2 + NADH + NH3 + 5-10-Methylenetetrahydrofolate in the cytosol. glycine synthase (EC 1.8.1.4, 1.6.4.3), encoded by MAHDIM_00650 or MAHDIM_11785. KEGG R01221; MetaNetX MNXR100330.
- NAD + Dihydrolipoamide <-> H+ + NADH + Lipoamide in the cytosol. Dihydrolipoamide:NAD+ oxidoreductase (EC 1.8.1.4, 1.6.4.3), encoded by MAHDIM_00650 or MAHDIM_11785. KEGG R01698; MetaNetX MNXR100066.
- H+ + NAD + CoA + 2-Oxoadipate -> CO2 + NADH + Glutaryl-CoA in the cytosol. 2-oxoadipate dehydrogenase complex (EC 1.8.1.4, 1.6.4.3), encoded by MAHDIM_00650 or MAHDIM_00655 or MAHDIM_11785. KEGG R01933; MetaNetX MNXR94818.
- Dihydrolipoamide + Glutaryl-CoA <-> H+ + CoA + S-Glutaryldihydrolipoamide in the cytosol. Glutaryl-CoA:dihydrolipoamide S-succinyltransferase (EC 2.3.1.61), encoded by MAHDIM_00655.
- NAD + Dihydrolipolprotein <-> H+ + NADH + Lipoylprotein in the cytosol. dihydrolipoylprotein:NAD+ oxidoreductase (EC 1.8.1.4, 1.6.4.3), encoded by MAHDIM_00650 or MAHDIM_11785. KEGG R03815; MetaNetX MNXR100069.
- NAD + 2-Oxoglutarate + CoA -> CO2 + NADH + Succinyl-CoA in the cytosol. 2-Oxoglutarate dehydrogenase complex (EC 1.8.1.4, 1.6.4.3), encoded by MAHDIM_00650 or MAHDIM_00655 or MAHDIM_11785. KEGG R08549; MetaNetX MNXR95655.
- Succinyl-CoA + Dihydrolipoamide <-> CoA + S-Succinyldihydrolipoamide in the cytosol. succinyl-CoA:enzyme N6-(dihydrolipoyl)lysine S-succinyltransferase (EC 2.3.1.61), encoded by MAHDIM_00655.
- NAD + Dihydrolipoamide-E <-> H+ + NADH + Enzyme N6-(lipoyl)lysine in the cytosol. enzyme N6-(dihydrolipoyl)lysine:NAD+ oxidoreductase (EC 1.8.1.4, 1.6.4.3), encoded by MAHDIM_00650 or MAHDIM_11785.